1,6-Anhydro-N-acetylmuramic Acid Recycling (SMP0710979)

Organism: Leptospira borgpetersenii serovar Hardjo-bovis JB197
Category: Metabolite Pathway / Metabolic
Propagated by homology from SMP0002076

Description
Most bacteria, including Escherichia coli, are composed of murein which protects and stabilizes the cell wall. Over half of the murein is broken down by Escherichia coli and recycled for the next generation. The main muropeptide is GlcNAc-anhydro-N-acetylmuramic acid (anhMurNAc)-l-Ala-γ-d-Glu-meso-Dap-d-Ala which enters the cytoplasm by AmpG protein. The peptide is then released from the muropeptide. 1,6-Anhydro-N-acetylmuramic acid (anhMurNAc) is recycled by its conversion to N-acetylglucosamine-phosphate (GlcNAc-P). The sugar is phosphorylated by anhydro-N-acetylmuramic acid kinase (AnmK) to produce MurNAc-P. Etherase cleaves MurNAc-P to produce N-acetyl-D-glucosamine 6-phosphate. The product can undergo further degradation or be recycled into peptidoglycan monomers. The pathway's final product is a peptidoglycan biosynthesis precursor, UDP-N-acetyl-α-D-muramate. The enzyme muropeptide ligase (mpl), attaches the recovered Ala-Glu-DAP tripeptide to the precursor UDP-N-acetyl-α-D-muramate to return to the peptide to the peptidoglycan biosynthetic pathway to synthesize the cell wall.